L-serine degradation in an organism or community that the file does not name
Subsystem of miBC2022_Adlercreutzia_aquisgranensis_DSM108611-draft (thh32/MiMiC2), a genome-scale metabolic model of an organism or community that the file does not name. It holds 3 reactions and 1 gene.

1. L-serine ammonia-lyase, EC 4.3.1.17, 4.2.1.13
   L-Serine -> Pyruvate + NH3  (cytosol)
   Genes: NODE_21_length_8557_cov_381.692099_4424_3246

2. L-Serine hydro-lyase (deaminating), EC 4.3.1.17, 4.2.1.13
   L-Serine <-> H2O + Dehydroalanine  (cytosol)
   Genes: NODE_21_length_8557_cov_381.692099_4424_3246

3. 2-Aminoacrylate aminohydrolase, EC 4.3.1.17, 4.2.1.13
   H2O + Dehydroalanine -> Pyruvate + NH3  (cytosol)
   Genes: NODE_21_length_8557_cov_381.692099_4424_3246